BPE_RA11 (Devlin-Moyer/macaw): octanoyl-[acyl-carrier protein] biosynthesis (mitochondria, yeast)
Organism: an organism or community that the file does not name
4 reactions and 13 genes.

1. malonyl CoA-acyl carrier protein transacylase;malonyl-CoA-ACP transacylase;malonyl-CoA:ACP transacylase;[acyl-carrier protein] S-malonyltransferase;[acp] S-malonyltransferase;malonyl CoA-acyl carrier protein transacylase, mitochondrial;malonyl-CoA:[acyl-carrier protein] S-malonyltransferase;[acyl-carrier-protein] S-malonyltransferase (MALONYL-COA-ACP-TRANSACYL-RXN), EC 2.3.1.86, 2.3.1.85, 2.3.1.39
   Acyl carrier protein + malonyl-CoA → CoA + Malonyl-acyl-carrierprotein-  (system)
   Genes: BP2442

2. acetoacetyl-[acp] synthase;;3-oxoacyl-[acyl-carrier-protein] synthase (3-OXOACYL-ACP-SYNTH-BASE-RXN), EC 2.3.1.179, 2.3.1.41, 2.3.1.85, 2.3.1.86
   Acetyl-ACP + Malonyl-acyl-carrierprotein- + H+ → Acyl carrier protein + Acetoacetyl-ACP + CO2  (system)
   Genes: BP0417 or BP0534 or BP1782 or BP2439

3. acetoacetyl-[acyl-carrier-protein]:NADPH+ oxidoreductase;acetoacyl-[acp] reductase;3-oxoacyl-[acyl-carrier-protein] reductase;acetoacetyl-[acyl-carrier protein] reductase;acetoacetyl-[acp] reductase (RXN-9514), EC 2.3.1.86, 2.3.1.85, 1.1.1.100
   Acetoacetyl-ACP + NADPH + H+ → Beta-3-hydroxybutyryl-ACPs + NADP+  (system)
   Genes: BP0813 or BP1128 or BP1132 or BP1222 or BP1668 or BP1785 or BP2441

4. (R)-3-hydroxybutanoyl-[acp] dehydratase;3-hydroxyacyl-ACP dehydratase, mitochondrial;(R)-3-hydroxybutanoyl-[acyl-carrier protein] hydro-lyase;(3R)-3-hydroxybutanoyl-[acyl-carrier-protein] dehydrase;(3R)-3-hydroxybutanoyl-[acyl-carrier protein] dehydratase (4.2.1.58-RXN), EC 2.3.1.86, 2.3.1.85, 4.2.1.59
   Beta-3-hydroxybutyryl-ACPs → Crotonyl-ACPs + H2O  (system)
   Genes: BP1430